AGORA2 Enterococcus faecalis TX0645, a genome-scale metabolic model of Enterococcus faecalis TX0645: subsystems with one or two reactions

Cyanoamino acid metabolism
- L-3-Cyanoalanine + 2 H+ ⇌ 3-Aminopropiononitrile + CO2 in the cytosol. 3-cyano-L-alanine carboxy-lyase (3-aminopropiononitrile-forming), encoded by WP_002388895.1.
- (Z)-Phenylacetaldehyde oxime ⇌ Benzyl cyanide + H2O in the cytosol. (Z)-phenylacetaldehyde-oxime hydro-lyase, encoded by WP_002388905.1 or HMPREF9513_RS06635.

Carbon fixation pathways in prokaryotes
- 3-hydroxypropanoyl-CoA(4-) ⇌ H2O + acryloyl-CoA(4-) in the cytosol. 3-Hydroxypropionyl-CoA hydro-lyase, encoded by WP_002357164.1.

Aminobenzoate degradation
- 4-nitrophenyl phosphate(2-) + H2O → H+ + phosphate + 4-Hydroxynitrobenzene, p-Nitrophenol in the cytosol. 4-Nitrophenyl phosphate phosphohydrolase (EC 3.1.3.1, 3.1.3.2, 3.1.3.41), encoded by WP_002393342.1 or HMPREF9513_RS05145 or WP_002371704.1 or WP_002363788.1.
- Benzaldehyde cyanohydrin ⇌ Benzaldehyde + hydrogen cyanide in the cytosol. Mandelonitrile benzaldehyde-lyase, encoded by WP_002354907.1.

Methane metabolism
- D-arabino-6-Phospho-hex-3-ulose ⇌ D-Fructose 6-phosphate in the cytosol. 6-phospho-3-hexuloisomerase (EC 5.3.1.27), encoded by HMPREF9513_RS14420 or WP_002364888.1.

Tropane, piperidine and pyridine alkaloid biosynthesis
- Acetyl-CoA + Pseudotropine ⇌ Acetylpseudotropine + CoA in the cytosol. acetyl-CoA:pseudotropine O-acetyltransferase, encoded by HMPREF9513_RS09515.
- Acyl coenzyme A + Pseudotropine ⇌ CoA + H+ + O-Acylpseudotropine in the cytosol. acyl-CoA:pseudotropine O-acyltransferase, encoded by HMPREF9513_RS09515.

Ascorbate and aldarate metabolism
- L-ascorbate-6-phosphate + H2O → 3-keto-L-gulonate-6-phosphate + H+ in the cytosol. L-ascorbate 6-phosphate lactonase (EC 3.1.1.-), encoded by HMPREF9513_RS16075.
- D-Galactarate → 5-Dehydro-4-deoxy-D-glucarate + H2O in the cytosol. galactarate dehydratase (EC 4.2.1.42), encoded by WP_002359895.1 or HMPREF9513_RS11830.

Atrazine degradation
- Biuret + H2O ⇌ Allophanate + Ammonium in the cytosol. biuret amidohydrolase, encoded by WP_002371656.1 or HMPREF9513_RS14925 or HMPREF9513_RS08730 or WP_002380945.1.
- Biuret + H2O + H+ ⇌ CO2 + Ammonium + Urea in the cytosol. Biuret amidohydrolase, encoded by WP_002380945.1 or HMPREF9513_RS08730 or WP_002371656.1 or HMPREF9513_RS14925.

C5-branched dibasic acid metabolism
- (3S)-Citryl-CoA ⇌ Acetyl-CoA + H+ + Oxaloacetate in the cytosol. (3S)-citryl-CoA oxaloacetate-lyase (acetyl-CoA-forming), encoded by WP_002375722.1.
- 2-Oxobutanoate + CO2 ⇌ H+ + Methyloxaloacetate in the cytosol. methyloxaloacetate carboxy-lyase (2-oxobutanoate-forming), encoded by WP_002355778.1 or HMPREF9513_RS06385.

Caffeine metabolism
- trans-caffeate + H+ ⇌ 3,4-Dihydroxystyrene + CO2 in the cytosol. Caffeate carboxy-lyase, encoded by WP_002388895.1.

Toluene degradation
- 4-Methylmuconolactone ⇌ 3-Methylmuconolactone in the cytosol. 4-Carboxymethyl-4-methylbut-2-en-1,4-olide methylmutase, encoded by WP_002360132.1.

Nicotine degradation
- 2,3-Dimethylmalate ⇌ Propionate + Pyruvate in the cytosol. 2,3-Dimethylmalate pyruvate-lyase, encoded by WP_002355319.1.

Vitamin C metabolism
- (4R,5S)-4,5,6-trihydroxy-2,3-dioxohexanoate + H2O → CO2 + L-lyxonate in the cytosol. 2, 3-Dioxo-L-Gulonate Decarboxylase (L-Lyxonate-Forming) (EC 4.1.1.-), encoded by WP_002388895.1.
- (4R,5S)-4,5,6-trihydroxy-2,3-dioxohexanoate + H2O → CO2 + L-xylonate in the cytosol. 2, 3-Dioxo-L-Gulonate Decarboxylase (L-Xylonate-Forming) (EC 4.1.1.-), encoded by WP_002388895.1.

Heparan sulfate degradation
- H2O + Lactulose → D-Fructose + D-Galactose in the cytosol. B-galactosidase (Lactulose), encoded by 749510.3.564_15.peg.

Bile acid metabolism
- Glycodeoxycholic Acid + H2O → deoxycholic acid + Glycine + H+ in the extracellular space. Glycodeoxycholate hydrolysis by bile salt hydrolase (EC 3.5.1.24), encoded by WP_002410015.1 or WP_002409503.1 or WP_002366997.1 or WP_002357562.1 or WP_002379907.1 or HMPREF9513_RS10065 or WP_002380394.1.
- H2O + Taurodeoxycholic acid → deoxycholic acid + Taurine in the extracellular space. Taurodeoxycholate hydrolysis by bile salt hydrolase (EC 3.5.1.24), encoded by WP_002366997.1 or WP_002380394.1 or WP_002357562.1 or WP_002379907.1 or HMPREF9513_RS10065 or WP_002410015.1 or WP_002409503.1.

Geraniol degradation
- Geranyl diphosphate + H2O ⇌ (3R)-Linalool + Diphosphate in the cytosol. geranyl-diphosphate diphosphate-lyase [(3R)-linalool-forming], encoded by HMPREF9513_RS06205 or WP_002355823.1.
- H2O + NAD+ + trans-Citral ⇌ Geranic acid + 2 H+ + NADH in the cytosol. geranial:NAD+ oxidoreductase, encoded by HMPREF9513_RS08020 or WP_002381968.1.

tRNA Charging
- L-Glutamyl-tRNA(Glu) + H+ + NADPH → L-Glutamate 1-semialdehyde + NADP+ + tRNA (Glu) in the cytosol. glutamyl-tRNA reductase (EC 1.2.1.70), no gene assigned.
- ATP + L-glutamate + tRNA (Glu) → AMP + L-Glutamyl-tRNA(Glu) + Diphosphate in the cytosol. Glutamyl-tRNA synthetase (EC 6.1.1.17), encoded by HMPREF9513_RS04570.

Tetrahydrobiopterin metabolism
- GTP + H2O → 7,8-dihydroneopterin 3-triphosphate(4-) + Formate + H+ in the cytosol. GTP Cyclohydrolase I (EC 3.5.4.16), encoded by 749510.3.1112_1.peg.

Xylene degradation
- 2-Hydroxy-3-carboxy-6-oxo-7-methylocta-2,4-dienoate + H+ ⇌ 2-Hydroxy-6-oxo-7-methylocta-2,4-dienoate + CO2 in the cytosol. 2-Hydroxy-3-carboxy-6-oxo-7-methylocta-2,4-dienoate carboxy-lyase, encoded by WP_002388895.1.

Glycosphingolipid metabolism
- gibberellin A1(1-) + H2O → GA2 + D-Galactose in the cytosol. Beta-Galactosidase (EC 3.2.1.23), encoded by WP_002297670.1 or HMPREF9513_RS10355 or WP_002380382.1.

Biosynthesis of siderophore group nonribosomal peptides
- H2O + Isochorismate → 2,3-Dihydro-2,3-dihydroxybenzoate + Pyruvate in the cytosol. isochorismatase (EC 3.3.2.1), encoded by WP_002380988.1 or HMPREF9513_RS15100.

Lipopolysaccharide biosynthesis
- CTP + 3-Deoxy-D-manno-2-octulosonate → CMP-3-deoxy-D-manno-octulosonate + Diphosphate in the cytosol. 3-deoxy-manno-octulosonate cytidylyltransferase (EC 2.7.7.38), encoded by WP_002359680.1 or HMPREF9513_RS12235.
- dTDP-4-dehydro-6-deoxy-L-mannose(2-) + H+ + NADPH ⇌ dTDP-L-rhamnose + NADP+ in the cytosol. dTDP-4-dehydrorhamnose reductase, reversible (EC 1.1.1.133), encoded by HMPREF9513_RS11835 or HMPREF9513_RS11835.

Histone phosphorylation
- Protein serine ⇌ [Protein]-D-serine in the cytosol. [Protein]-L-serine epimerase, encoded by HMPREF9513_RS16095 or WP_010708642.1.
- ATP + Protein histidine → ADP + H+ + Protein N-pros-phosphohistidine in the cytosol. ATP:protein-L-histidine N(pi)-phosphotransferase, encoded by HMPREF9513_RS13770 or WP_002362052.1.

Limonene and pinene degradation
- cis-2-Methyl-5-isopropylhexa-2,5-dienal + H2O + NAD+ ⇌ cis-2-Methyl-5-isopropylhexa-2,5-dienoic acid + 2 H+ + NADH in the cytosol. cis-2-Methyl-5-isopropylhexa-2,5-dienal dehydrogenase, encoded by HMPREF9513_RS08020 or WP_002381968.1.
- H2O + NAD+ + trans-2-Methyl-5-isopropylhexa-2,5-dienal ⇌ 2 H+ + NADH + trans-2-Methyl-5-isopropylhexa-2,5-dienoic acid in the cytosol. trans-2-Methyl-5-isopropylhexa-2,5-dienal dehydrogenase, encoded by WP_002381968.1 or HMPREF9513_RS08020.

Primary amine metabolism
- H2O + N-Methyl-2-oxoglutaramate ⇌ 2-Oxoglutarate + methylammonium in the cytosol. N-Methyl-2-oxoglutaramate methylamidohydrolase, encoded by WP_002393064.1 or WP_002409591.1 or WP_002393744.1 or WP_002409353.1 or WP_002380954.1.

Chloroalkane and chloroalkene degradation
- Acetaldehyde + CO2 → H+ + 3-oxopropanoate in the cytosol. 3-oxopropanoate synthase (EC 4.1.1.-), encoded by WP_002388895.1.

Unassigned
- H+ + Oxaloacetate → CO2 + Pyruvate in the cytosol. Oxaloacetate Decarboxylase (EC 1.1.1.38, 1.1.1.40, 4.1.1.-, 4.1.1.3), encoded by HMPREF9513_RS04240 or HMPREF9513_RS04280 or HMPREF9513_RS04275 or HMPREF9513_RS04235 or (HMPREF9513_RS06385 or WP_002355778.1).
- ATP + D-glycerate → 3-Phospho-D-glycerate + ADP + H+ in the cytosol. ATP:(R)-Glycerate 3-Phosphotransferase Ec:2.7.1.31, encoded by WP_002367172.1 or HMPREF9513_RS09880.

Oxidative phosphorylation
- H2O + Diphosphate → H+ + 2 phosphate in the cytosol. Inorganic Diphosphatase (EC 3.6.1.1), encoded by WP_002389230.1 or HMPREF9513_RS18390.

Lipoate metabolism
- ATP + Lipoate ⇌ lipoyl-AMP(1-) + Diphosphate in the cytosol. RE1944 (EC 2.3.1.65), encoded by HMPREF9513_RS07875 or HMPREF9513_RS10580.

ROS detoxification
- 2 H+ + 2 superoxide → Hydrogen peroxide + O2 in the cytosol. Superoxide Dismutase (EC 1.15.1.1), encoded by HMPREF9513_RS15690 or WP_002361201.1.
- Hydrogen peroxide + Reduced thioredoxin → 2 H2O + Oxidized thioredoxin in the cytosol. hydrogen peroxide reductase (thioredoxin) (EC 1.11.1.7), encoded by WP_002330914.1 or WP_002389615.1 or HMPREF9513_RS19090 or WP_002369662.1.

Taurine and hypotaurine metabolism
- H2O + Hypotaurine + NAD+ ⇌ H+ + NADH + Taurine in the cytosol. Hypotaurine:NAD+ Oxidoreductase, encoded by WP_002381009.1.
- L-arginine + Taurine ⇌ Ornithine + Taurocyamine in the cytosol. L-arginine:taurine amidinotransferase, encoded by HMPREF9513_RS04130.

CoA catabolism
- N-[(R)-pantothenoyl]-L-cysteinate + ATP ⇌ N-((R)-4-Phosphopantothenoyl)-L-cysteine + ADP + H+ in the cytosol. ATP:Pantothenate 4-Phosphotransferase (EC 2.7.1.33), encoded by HMPREF9513_RS16830.

Bile acid synthesis
- NAD+ + 5beta-cholestane-3alpha,7alpha,26-triol ⇌ H+ + NADH + 3alpha,7alpha-dihydroxy-5beta-cholestan-26-al in the cytosol. Alcohol Dehydrogenase Bile Acid Biosynthesis, encoded by HMPREF9513_RS06400 or HMPREF9513_RS18280 or WP_002409953.1 or WP_002380965.1.